Xylan Metabolism in Blautia producta ATCC 27340 DSM 2950
Subsystem of EMBL GEMs Blautia producta ATCC 27340 DSM 2950, a genome-scale metabolic model of Blautia producta ATCC 27340 DSM 2950. It holds 4 reactions and 4 genes.
The model file names no subsystems; reactions are grouped by the subsystem or pathway that their identifiers have in BiGG, VMH, KEGG or MetaCyc, so a group may be only a fragment of its pathway.

1. Alpha-glucuronidase, de-branching xylan
   H2O + Xylan (4 backbone units, 1 glcur side chain) <-> D-Glucuronate + Xylotetraose  (cytosol)
   Genes: GXM18_RS10640 or GXM18_RS18955

2. Exo-xylosidase
   3 H2O + Xylotetraose <-> 4 D-Xylose  (cytosol)
   Genes: GXM18_RS15230 or GXM18_RS13765

3. Exo-xylosidase
   2 H2O + Xylotriose <-> 3 D-Xylose  (cytosol)
   Genes: GXM18_RS15230 or GXM18_RS13765

4. Exo-xylosidase
   H2O + Xylobiose <-> 2 D-Xylose  (cytosol)
   Genes: GXM18_RS15230 or GXM18_RS13765